One subsystem of 116085.174 (emmamglass/ProbioticsAndWomensHealth), a genome-scale metabolic model of Pseudocoprococcus catus: 15 reactions and 11 genes.
The model file names no subsystems; reactions are grouped by the subsystem or pathway that their identifiers have in BiGG, VMH, KEGG or MetaCyc, so a group may be only a fragment of its pathway.
The model names genes by KEGG entries, such as cct:CC1_24940. These are probably homologs, not this organism's own genes.

- L-Valine + 2-Oxoglutarate <-> 3-Methyl-2-oxobutanoate + L-Glutamate in the cytosol. Valine Transaminase (EC 2.6.1.42, 2.6.1.6), encoded by cct:CC1_24940.
- L-Isoleucine + 2-Oxoglutarate <-> 3MOP + L-Glutamate in the cytosol. Isoleucine Transaminase (EC 2.6.1.42), encoded by cct:CC1_24940.
- L-Leucine + 2-Oxoglutarate <-> 4MOP + L-Glutamate in the cytosol. BRANCHED-CHAINAMINOTRANSFERLEU-RXN (EC 2.6.1.42, 2.6.1.6, 2.6.1.67), encoded by cct:CC1_24940.
- TPP + H+ + 4MOP <-> 3-Methyl-1-hydroxybutyl-TPP + CO2 in the cytosol. 3-methyl-2-oxobutanoate dehydrogenase, 4-Methyl-2-oxopentanoate transforming (EC 1.2.4.4), encoded by vbs:EGM51_15505.
- TPP + H+ + 3MOP <-> 2-Methyl-1-hydroxybutyl-TPP + CO2 in the cytosol. 3-methyl-2-oxobutanoate dehydrogenase, 3-Methyl-2-oxopentanoate transforming (EC 1.2.4.4), encoded by vbs:EGM51_15505.
- TPP + H+ + 3-Methyl-2-oxobutanoate <-> CO2 + 2-Methyl-1-hydroxypropyl-TPP in the cytosol. 3-methyl-2-oxobutanoate dehydrogenase (EC 1.2.4.4), encoded by vbs:EGM51_15505.
- 2-Methyl-1-hydroxypropyl-TPP + Lipoamide <-> TPP + S-(2-Methylpropionyl)-dihydrolipoamide in the cytosol. 3-methyl-2-oxobutanoate dehydrogenase, 2-Methyl-1-hydroxypropyl-ThPP transforming (EC 1.2.4.4), encoded by vbs:EGM51_15505.
- L-methylmalonyl-CoA <-> D-methylmalonyl-CoA in the cytosol. Methylmalonyl-Coa Epimerase (EC 5.1.99.1), encoded by cct:CC1_11620.
- 3-Oxo-2-methylpropanoate + H2O + NAD <-> Methylmalonate + NADH + 2 H+ in the cytosol. (S)-Methylmalonate semialdehyde:NAD+ oxidoreductase (EC 1.2.1.3), encoded by cct:CC1_31970 or cct:CC1_34210.
- 2-Methylacetoacetyl-CoA + CoA <-> Acetyl-CoA + Propionyl-CoA in the cytosol. Acetyl-Coa C-Acyltransferase (EC 2.3.1.16, 2.3.1.9), encoded by cct:CC1_14970.
- ATP + Propionyl-CoA + H2CO3 -> ADP + Phosphate + H+ + D-methylmalonyl-CoA in the cytosol. Propionyl-Coa Carboxylase (EC 6.4.1.3), encoded by hlm:DV707_04160.
- (2R)-3-hydroxy-2-methylpropanoate + NAD <-> (2S)-2-methyl-3-oxopropanoate + NADH + H+ in the cytosol. 3-Hydroxy-2-methylpropanoate:NAD+ oxidoreductase (EC 1.1.1.31, 1.1.1.35), encoded by cct:CC1_34180 or ere:EUBREC_2595.
- Methacrylyl-CoA + H2O <-> (S)-3-Hydroxyisobutyryl-CoA in the cytosol. (S)-3-Hydroxyisobutyryl-CoA hydro-lyase (EC 4.2.1.17), encoded by tsm:ASU32_18880 or mdx:BTO20_33535.
- H2O + Dimethylacryloyl-CoA <-> 3-Hydroxyisovaleryl-CoA in the cytosol. Enoyl-Coa Hydratase, 3-Hydroxyisovaleryl-Coa Forming (EC 4.2.1.17), encoded by tsm:ASU32_18880 or mdx:BTO20_33535.
- 2-methyl-3-hydroxy-butyryl-CoA <-> Tiglyl-CoA + H2O in the cytosol. Unsaturated Acyl-Coa Hydratase (EC 4.2.1.17), encoded by tsm:ASU32_18880 or mdx:BTO20_33535.

Genes: cct:CC1_24940, cct:CC1_11620, cct:CC1_31970, cct:CC1_34210, hlm:DV707_04160, vbs:EGM51_15505, cct:CC1_14970, cct:CC1_34180, ere:EUBREC_2595, tsm:ASU32_18880, mdx:BTO20_33535

Subsystem: Valine, leucine and isoleucine degradation